A KEGG organism pathway
Organism: Riemerella anatipestifer RA-GD (Prokaryotes > Bacteria > Bacteroidota > Riemerella)
Derived from the reference map by orthology, which does not show that the pathway is active here.

Reactions
UDP-N-acetyl-alpha-D-glucosamine => UDP-N-acetyl-3-(1-carboxyvinyl)-D-glucosamine. Phosphoenolpyruvate + UDP-N-acetyl-alpha-D-glucosamine <=> UDP-N-acetyl-3-(1-carboxyvinyl)-D-glucosamine + Orthophosphate (R00660, EC 2.5.1.7). Catalysed by UDP-N-acetylglucosamine 1-carboxyvinyltransferase: RIA_1078.
UDP-N-acetyl-3-(1-carboxyvinyl)-D-glucosamine => UDP-N-acetylmuramate. UDP-N-acetylmuramate + NAD+ <=> UDP-N-acetyl-3-(1-carboxyvinyl)-D-glucosamine + NADH + H+ (R03191, EC 1.3.1.98). Catalysed by UDP-N-acetylmuramate dehydrogenase: RIA_1071.
UDP-N-acetylmuramate => UDP-N-acetylmuramoyl-L-alanine. ATP + UDP-N-acetylmuramate + L-Alanine <=> ADP + Orthophosphate + UDP-N-acetylmuramoyl-L-alanine (R03193, EC 6.3.2.8). Catalysed by UDP-N-acetylmuramate--alanine ligase: RIA_1190.
UDP-N-acetylmuramoyl-L-alanine => UDP-N-acetylmuramoyl-L-alanyl-D-glutamate. ATP + UDP-N-acetylmuramoyl-L-alanine + D-Glutamate <=> ADP + Orthophosphate + UDP-N-acetylmuramoyl-L-alanyl-D-glutamate (R02783, EC 6.3.2.9). Catalysed by UDP-N-acetylmuramoylalanine--D-glutamate ligase: RIA_1187.
UDP-N-acetylmuramoyl-L-alanyl-gamma-D-glutamyl-L-lysine + D-Alanyl-D-alanine => UDPMurNAc(oyl-L-Ala-D-gamma-Glu-L-Lys-D-Ala-D-Ala). ATP + UDP-N-acetylmuramoyl-L-alanyl-gamma-D-glutamyl-L-lysine + D-Alanyl-D-alanine <=> ADP + Orthophosphate + UDPMurNAc(oyl-L-Ala-D-gamma-Glu-L-Lys-D-Ala-D-Ala) (R04573, EC 6.3.2.10). Catalysed by Alr-MurF fusion protein: RIA_1067; UDP-N-acetylmuramoyl-tripeptide--D-alanyl-D-alanine ligase: RIA_0050.
UDPMurNAc(oyl-L-Ala-D-gamma-Glu-L-Lys-D-Ala-D-Ala) + di-trans,poly-cis-Undecaprenyl phosphate => MurAc(oyl-L-Ala-D-gamma-Glu-L-Lys-D-Ala-D-Ala)-diphospho-undecaprenol. UDPMurNAc(oyl-L-Ala-D-gamma-Glu-L-Lys-D-Ala-D-Ala) + di-trans,poly-cis-Undecaprenyl phosphate <=> UMP + MurAc(oyl-L-Ala-D-gamma-Glu-L-Lys-D-Ala-D-Ala)-diphospho-undecaprenol (R05629, EC 2.7.8.13). Catalysed by phospho-N-acetylmuramoyl-pentapeptide-transferase: RIA_1186.
MurAc(oyl-L-Ala-D-gamma-Glu-L-Lys-D-Ala-D-Ala)-diphospho-undecaprenol => Undecaprenyl-diphospho-N-acetylmuramoyl-(N-acetylglucosamine)-L-alanyl-gamma-D-glutamyl-L-lysyl-D-alanyl-D-alanine. MurAc(oyl-L-Ala-D-gamma-Glu-L-Lys-D-Ala-D-Ala)-diphospho-undecaprenol + UDP-N-acetyl-alpha-D-glucosamine <=> Undecaprenyl-diphospho-N-acetylmuramoyl-(N-acetylglucosamine)-L-alanyl-gamma-D-glutamyl-L-lysyl-D-alanyl-D-alanine + UDP (R05662, EC 2.4.1.227). Catalysed by UDP-N-acetylglucosamine--N-acetylmuramyl-(pentapeptide) pyrophosphoryl-undecaprenol N-acetylglucosamine transferase: RIA_1189.
UDP-N-acetylmuramoyl-L-alanyl-D-glutamate => UDP-N-acetylmuramoyl-L-alanyl-gamma-D-glutamyl-meso-2,6-diaminopimelate. ATP + UDP-N-acetylmuramoyl-L-alanyl-D-glutamate + meso-2,6-Diaminoheptanedioate <=> ADP + Orthophosphate + UDP-N-acetylmuramoyl-L-alanyl-gamma-D-glutamyl-meso-2,6-diaminopimelate (R02788, EC 6.3.2.13). Catalysed by UDP-N-acetylmuramoyl-L-alanyl-D-glutamate--2,6-diaminopimelate ligase: RIA_1185.
UDP-N-acetylmuramoyl-L-alanyl-gamma-D-glutamyl-meso-2,6-diaminopimelate + D-Alanyl-D-alanine => UDP-N-acetylmuramoyl-L-alanyl-D-glutamyl-6-carboxy-L-lysyl-D-alanyl-D-alanine. ATP + UDP-N-acetylmuramoyl-L-alanyl-gamma-D-glutamyl-meso-2,6-diaminopimelate + D-Alanyl-D-alanine <=> ADP + Orthophosphate + UDP-N-acetylmuramoyl-L-alanyl-D-glutamyl-6-carboxy-L-lysyl-D-alanyl-D-alanine (R04617, EC 6.3.2.10). Catalysed by Alr-MurF fusion protein: RIA_1067; UDP-N-acetylmuramoyl-tripeptide--D-alanyl-D-alanine ligase: RIA_0050.
UDP-N-acetylmuramoyl-L-alanyl-D-glutamyl-6-carboxy-L-lysyl-D-alanyl-D-alanine + di-trans,poly-cis-Undecaprenyl phosphate => Undecaprenyl-diphospho-N-acetylmuramoyl-L-alanyl-D-glutamyl-meso-2,6-diaminopimeloyl-D-alanyl-D-alanine. UDP-N-acetylmuramoyl-L-alanyl-D-glutamyl-6-carboxy-L-lysyl-D-alanyl-D-alanine + di-trans,poly-cis-Undecaprenyl phosphate <=> UMP + Undecaprenyl-diphospho-N-acetylmuramoyl-L-alanyl-D-glutamyl-meso-2,6-diaminopimeloyl-D-alanyl-D-alanine (R05630, EC 2.7.8.13). Catalysed by phospho-N-acetylmuramoyl-pentapeptide-transferase: RIA_1186.
Undecaprenyl-diphospho-N-acetylmuramoyl-L-alanyl-D-glutamyl-meso-2,6-diaminopimeloyl-D-alanyl-D-alanine => Undecaprenyl-diphospho-N-acetylmuramoyl-(N-acetylglucosamine)-L-alanyl-D-glutamyl-meso-2,6-diaminopimeloyl-D-alanyl-D-alanine. Undecaprenyl-diphospho-N-acetylmuramoyl-L-alanyl-D-glutamyl-meso-2,6-diaminopimeloyl-D-alanyl-D-alanine + UDP-N-acetyl-alpha-D-glucosamine <=> Undecaprenyl-diphospho-N-acetylmuramoyl-(N-acetylglucosamine)-L-alanyl-D-glutamyl-meso-2,6-diaminopimeloyl-D-alanyl-D-alanine + UDP (R05032, EC 2.4.1.227). Catalysed by UDP-N-acetylglucosamine--N-acetylmuramyl-(pentapeptide) pyrophosphoryl-undecaprenol N-acetylglucosamine transferase: RIA_1189.
UDP-N-acetyl-3-(1-carboxyvinyl)-D-glucosamine => UDP-N-acetylmuramate. UDP-N-acetylmuramate + NADP+ <=> UDP-N-acetyl-3-(1-carboxyvinyl)-D-glucosamine + NADPH + H+ (R03192, EC 1.3.1.98). Catalysed by UDP-N-acetylmuramate dehydrogenase: RIA_1071.
D-Alanine <=> D-Alanyl-D-alanine. ATP + 2 D-Alanine <=> ADP + Orthophosphate + D-Alanyl-D-alanine (R01150, EC 6.3.2.4). Catalysed by D-alanine-D-alanine ligase: RIA_0609.
trans,trans-Farnesyl diphosphate => di-trans,poly-cis-Undecaprenyl diphosphate. trans,trans-Farnesyl diphosphate + 8 Isopentenyl diphosphate <=> di-trans,poly-cis-Undecaprenyl diphosphate + 8 Diphosphate (R06447, EC 2.5.1.31). Catalysed by undecaprenyl diphosphate synthase: RIA_1159.
di-trans,poly-cis-Undecaprenyl diphosphate => di-trans,poly-cis-Undecaprenyl phosphate. di-trans,poly-cis-Undecaprenyl diphosphate + H2O <=> di-trans,poly-cis-Undecaprenyl phosphate + Orthophosphate (R05627, EC 3.6.1.27). Catalysed by undecaprenyl-diphosphatase: RIA_0134; undecaprenyl-diphosphatase: RIA_1851.

Other genes on the map
RIA_0109: Membrane carboxypeptidase (penicillin-binding protein) [K03814; EC 2.4.99.28]
RIA_1038: Membrane carboxypeptidase (penicillin-binding protein) [K05366; EC 2.4.99.28, 3.4.16.4]
RIA_0862: penicillin-binding protein 2 [K05515; EC 3.4.16.4]
RIA_1184: Cell division protein FtsI/penicillin-binding protein 2 [K03587; EC 3.4.16.4]
RIA_1804: Peptidase S13, D-Ala-D-Ala carboxypeptidase C [K07259; EC 3.4.16.4, 3.4.21.-]
RIA_0058: D-alanyl-D-alanine carboxypeptidase/endopeptidase [K07259; EC 3.4.16.4, 3.4.21.-]

The pathway described above: Peptidoglycan biosynthesis - Riemerella anatipestifer RA-GD
KEGG pathway rar00550
Class: Metabolism > Glycan biosynthesis and metabolism
